Pyrimidine catabolism in Meiothermus silvanus DSM 9946
Subsystem of EMBL GEMs Meiothermus silvanus DSM 9946, a genome-scale metabolic model of Meiothermus silvanus DSM 9946. It holds 3 reactions and 2 genes.
The model file names no subsystems; reactions are grouped by the subsystem or pathway that their identifiers have in BiGG, VMH, KEGG or MetaCyc, so a group may be only a fragment of its pathway.

1. Dihydropyrimidinase (5,6-dihydrouracil) (DHPM1), EC 3.5.2.2
   5,6-dihydrouracil + H2O → H+ + N-Carbamoyl-beta-alanine  (cytosol)

2. B-ureidopropionase (UPPN), EC 3.5.1.6
   2 H+ + H2O + N-Carbamoyl-beta-alanine → Beta-Alanine + CO2 + Ammonium  (cytosol)
   Genes: WP_049777893.1

3. Dihydrouracil dehydrogenase (NADP) (DURAD), EC 1.3.1.2
   5,6-dihydrouracil + Nicotinamide adenine dinucleotide phosphate ⇌ H+ + Nicotinamide adenine dinucleotide phosphate - reduced + Uracil  (cytosol)
   Genes: WP_013158530.1